One subsystem of KBase model GCF_000014505.1, a genome-scale metabolic model of Pediococcus pentosaceus ATCC 25745: 12 reactions and 3 genes.
The model file names no subsystems; reactions are grouped by the subsystem or pathway that their identifiers have in BiGG, VMH, KEGG or MetaCyc, so a group may be only a fragment of its pathway.

1. L-Tyrosine:2-oxoglutarate aminotransferase, EC 2.6.1.1, 2.6.1.5, 2.6.1.57
   2-Oxoglutarate + L-Tyrosine <-> L-Glutamate + p-hydroxyphenylpyruvate  (cytosol)
   Genes: PEPE_RS01220 and PEPE_RS00640

2. all-trans-octaprenyl-diphosphate:4-hydroxybenzoate 3-octaprenyltransferase, EC 2.5.1.-, 2.5.1.39
   4-Hydroxybenzoate + Farnesylfarnesylgeraniol -> PPi + H+ + 3-Octaprenyl-4-hydroxybenzoate  (cytosol)

3. 3-octaprenyl-4-hydroxybenzoate carboxy-lyase, EC 4.1.1.-
   H+ + 3-Octaprenyl-4-hydroxybenzoate -> CO2 + 2-Octaprenylphenol  (cytosol)
   Genes: PEPE_RS01240

4. 4-Hydroxyphenylpyruvate:oxygen oxidoreductase (hydroxylating,decarboxylating), EC 1.13.11.27
   CO2 + Homogentisate -> O2 + p-hydroxyphenylpyruvate  (cytosol)

5. (1R,6R)-6-hydroxy-2-succinylcyclohexa-2,4-diene-1-carboxylate hydrolyase (2-succinylbenzoate-forming), EC 4.2.1.113
   SHCHC -> H2O + Succinylbenzoate  (cytosol)

6. O-Succinylbenzoate:CoA ligase (AMP-forming), EC 6.2.1.26
   ATP + CoA + Succinylbenzoate -> PPi + AMP + H+ + Succinylbenzoyl-CoA  (cytosol)

7. O-Succinylbenzoyl-CoA 1,4-dihydroxy-2-naphthoate-lyase, EC 4.1.3.36
   Succinylbenzoyl-CoA -> CoA + 1-4-Dihydroxy-2-naphthoate  (cytosol)

8. rxn03397_c0, EC 2.1.1.201
   S-Adenosyl-L-methionine + 2-Octaprenyl-6-methoxy-1,4-benzoquinone -> S-Adenosyl-homocysteine + H+ + 2-Octaprenyl-3-methyl-6-methoxy-1,4-benzoquinone  (cytosol)

9. 2-Octaprenyl-3-methyl-6-methoxy-1,4-benzoquinone ,NADPH2:oxygen oxidoreductase, EC 1.14.13.-
   NADPH + O2 + H+ + 2-Octaprenyl-3-methyl-6-methoxy-1,4-benzoquinone -> H2O + NADP + 2-Octaprenyl-3-methyl-5-hydroxy-6-methoxy-1,4-benzoquinone  (cytosol)

10. 3-demethylubiquinone-9 3-o-methyltransferase, EC 2.1.1.64
   S-Adenosyl-L-methionine + 2-Octaprenyl-3-methyl-5-hydroxy-6-methoxy-1,4-benzoquinone -> S-Adenosyl-homocysteine + H+ + Ubiquinone-8  (cytosol)

11. Chorismate hydroxymutase, EC 5.4.4.2, 5.4.99.6
   Chorismate -> Isochorismate  (cytosol)

12. S-adenosyl-L-methionine:3-(all-trans-octaprenyl)benzene-1,2-diol 2-O-methyltransferase, EC 2.1.1.222
   S-Adenosyl-L-methionine + 2-Octaprenyl-6-hydroxyphenol -> S-Adenosyl-homocysteine + H+ + 2-Octaprenyl-6-methoxyphenol  (cytosol)

Genes: PEPE_RS01220, PEPE_RS00640, PEPE_RS01240

Subsystem: Ubiquinone and other terpenoid-quinone biosynthesis